Pathway: D-Amino acid metabolism - Mycobacterium avium subsp. paratuberculosis MAP4
KEGG pathway mao00470
Organism: Mycobacterium avium subsp. paratuberculosis MAP4 (Prokaryotes > Bacteria > Actinomycetota > Mycobacterium)
Genes are placed on KEGG's reference pathway by orthology. The organism may not use every step.
Only part of this genome's gene assignments is listed here.
Class: Metabolism > Metabolism of other amino acids

Reactions
* cis-4-Hydroxy-D-proline => 1-Pyrroline-4-hydroxy-2-carboxylate. cis-4-Hydroxy-D-proline + Oxygen <=> 1-Pyrroline-4-hydroxy-2-carboxylate + Hydrogen peroxide (R04221, EC 1.4.3.3). Catalysed by D-amino-acid oxidase: MAP4_2210.
* D-Ornithine => 5-Amino-2-oxopentanoic acid. D-Ornithine + H2O + Oxygen <=> 5-Amino-2-oxopentanoic acid + Ammonia + Hydrogen peroxide (R02457, EC 1.4.3.3). Catalysed by D-amino-acid oxidase: MAP4_2210.
* D-Arginine => 5-Guanidino-2-oxopentanoate. D-Arginine + H2O + Oxygen <=> 5-Guanidino-2-oxopentanoate + Ammonia + Hydrogen peroxide (R02923, EC 1.4.3.3). Catalysed by D-amino-acid oxidase: MAP4_2210.
* L-Alanine <=> D-Alanine (R00401, EC 5.1.1.1). Catalysed by alanine racemase: MAP4_4383.
* D-Alanine => D-Alanyl-D-alanine. ATP + 2 D-Alanine <=> ADP + Orthophosphate + D-Alanyl-D-alanine (R01150, EC 6.3.2.4). Catalysed by D-alanine-D-alanine ligase: MAP4_0781.
* D-Glutamine => D-Glutamate. D-Glutamine + H2O <=> D-Glutamate + Ammonia (R01579, EC 3.5.1.2). Catalysed by phosphoribosylformylglycinamidine synthase subunit PurQ / glutaminase: MAP4_3240.
* D-Glutamate => UDP-N-acetylmuramoyl-L-alanyl-D-glutamate. ATP + UDP-N-acetylmuramoyl-L-alanine + D-Glutamate <=> ADP + Orthophosphate + UDP-N-acetylmuramoyl-L-alanyl-D-glutamate (R02783, EC 6.3.2.9). Catalysed by UDP-N-acetylmuramoylalanine--D-glutamate ligase: MAP4_1929.
* L-Glutamate <=> D-Glutamate (R00260, EC 5.1.1.3). Catalysed by glutamate racemase: MAP4_1399.
* D-Proline => 1-Pyrroline-2-carboxylate. D-Proline + Oxygen <=> 1-Pyrroline-2-carboxylate + Hydrogen peroxide (R02894, EC 1.4.3.3). Catalysed by D-amino-acid oxidase: MAP4_2210.
* LL-2,6-Diaminoheptanedioate <=> meso-2,6-Diaminoheptanedioate (R02735, EC 5.1.1.7). Catalysed by diaminopimelate epimerase: MAP4_0969.
* meso-2,6-Diaminoheptanedioate => L-Lysine. meso-2,6-Diaminoheptanedioate <=> L-Lysine + CO2 (R00451, EC 4.1.1.20). Catalysed by diaminopimelate decarboxylase: MAP4_1354, MAP4_2873.
